Metabolic pathways - Yersinia mollaretii (part 6 of 9)
KEGG pathway ymo01100
Organism: Yersinia mollaretii (Prokaryotes > Bacteria > Enterobacteria > Yersinia)
The steps and any description are KEGG's general ones. This genome's genes are matched to them by orthology.

[UDP-MurNAc biosynthesis, anhMurNAc => UDP-MurNAc (module M00996, partly present)]
1. 1,6-Anhydro-N-acetyl-beta-muramate <=> N-Acetylmuramic acid 6-phosphate. ATP + 1,6-Anhydro-N-acetyl-beta-muramate + H2O <=> ADP + N-Acetylmuramic acid 6-phosphate (R12755, EC 2.7.1.170). Catalysed by anhydro-N-acetylmuramic acid kinase: anmK (HRD69_16160).
2. N-Acetylmuramic acid 6-phosphate <=> N-Acetylmuramate. Reaction R11785. No gene is listed for this step.
3. N-Acetylmuramate <=> N-Acetylmuramic acid alpha-1-phosphate. Reaction R11024. No gene is listed for this step.
4. N-Acetylmuramic acid alpha-1-phosphate <=> UDP-N-acetylmuramate. N-Acetylmuramic acid alpha-1-phosphate + UTP <=> UDP-N-acetylmuramate + Diphosphate (R11025, EC 2.7.7.99). Catalysed by N-acetyl-alpha-D-muramate 1-phosphate uridylyltransferase: HRD69_11000.

[Further reactions]
3-Oxopropanoate <=> 3-Hydroxypropanoate. 3-Hydroxypropanoate + NADP+ <=> 3-Oxopropanoate + NADPH + H+ (R09289, EC 1.1.1.-). Catalysed by 3-hydroxy acid dehydrogenase / malonic semialdehyde reductase: ydfG (HRD69_15650).
3-Hydroxypropionyl-CoA <=> Propenoyl-CoA. 3-Hydroxypropionyl-CoA <=> Propenoyl-CoA + H2O (R03045, EC 4.2.1.17). Catalysed by 3-hydroxyacyl-CoA dehydrogenase / enoyl-CoA hydratase / 3-hydroxybutyryl-CoA epimerase: fadJ; 3-hydroxyacyl-CoA dehydrogenase / enoyl-CoA hydratase / 3-hydroxybutyryl-CoA epimerase / enoyl-CoA isomerase: fadB.
Propenoyl-CoA <=> Propanoyl-CoA. Propanoyl-CoA + NADP+ <=> Propenoyl-CoA + NADPH + H+ (R00919, EC 1.3.1.-). Catalysed by acrylyl-CoA reductase (NADPH): HRD69_03245.
(R)-Methylmalonyl-CoA <=> Succinyl-CoA (R00833, EC 5.4.99.2). Catalysed by methylmalonyl-CoA mutase: scpA (HRD69_14740).
2-Hydroxymuconate <=> gamma-Oxalocrotonate (R03966, EC 5.3.2.6). Catalysed by 4-oxalocrotonate tautomerase: HRD69_06160.
Acetaldehyde <=> Acetyl-CoA. Acetaldehyde + CoA + NAD+ <=> Acetyl-CoA + NADH + H+ (R00228, EC 1.2.1.10). Catalysed by acetaldehyde dehydrogenase / alcohol dehydrogenase: adhE (HRD69_15045).
2-Hydroxy-5-methyl-cis,cis-muconate <=> 2-Oxo-5-methyl-cis-muconate (R05389, EC 5.3.2.6). Catalysed by 4-oxalocrotonate tautomerase: HRD69_06160.
Propanal <=> Propanoyl-CoA. Propanal + NAD+ + CoA <=> Propanoyl-CoA + NADH + H+ (R09097, EC 1.2.1.87). Catalysed by propionaldehyde dehydrogenase: HRD69_13100.
3-Oxo-OPC8-CoA <=> OPC6-CoA. OPC6-CoA + Acetyl-CoA <=> CoA + 3-Oxo-OPC8-CoA (R07891, EC 2.3.1.16). Catalysed by acetyl-CoA acyltransferase: fadA, fadI.
3-Oxo-OPC6-CoA <=> OPC4-CoA. OPC4-CoA + Acetyl-CoA <=> CoA + 3-Oxo-OPC6-CoA (R07895, EC 2.3.1.16). Catalysed by acetyl-CoA acyltransferase: fadA, fadI.
3-Oxo-OPC4-CoA <=> (+)-7-Isojasmonic acid CoA. (+)-7-Isojasmonic acid CoA + Acetyl-CoA <=> CoA + 3-Oxo-OPC4-CoA (R07899, EC 2.3.1.16). Catalysed by acetyl-CoA acyltransferase: fadA, fadI.
2-Oxoglutarate <=> L-Glutamate. L-Glutamate + NADP+ + H2O <=> 2-Oxoglutarate + Ammonia + NADPH + H+ (R00248, EC 1.4.1.13, 1.4.1.4). Catalysed by glutamate dehydrogenase (NADP+): gdhA (HRD69_06215); glutamate synthase (NADPH) large chain: gltB (HRD69_02835); glutamate synthase (NADPH) small chain: HRD69_02840.
trans-Anhydromevalonate 5-phosphate <=> Isopentenyl phosphate. trans-Anhydromevalonate 5-phosphate <=> Isopentenyl phosphate + CO2 (R12895, EC 4.1.1.126). Catalysed by flavin prenyltransferase: HRD69_12275.
5-Oxopentanoate <=> Glutarate. 5-Oxopentanoate + NAD+ + H2O <=> Glutarate + NADH + H+ (R02401, EC 1.2.1.20). Catalysed by succinate-semialdehyde dehydrogenase / glutarate-semialdehyde dehydrogenase: HRD69_03135.
L-Lysine <=> D-Lysine (R00460, EC 5.1.1.10). Catalysed by amino-acid racemase: HRD69_12170.
2-Oxoadipate <=> (R)-2-Hydroxyglutarate. 2-Oxoadipate + Oxygen <=> (R)-2-Hydroxyglutarate + CO2 (R13011, EC 1.13.11.93). Catalysed by 2-oxoadipate dioxygenase/decarboxylase: HRD69_17960.
(R)-2-Hydroxyglutarate <=> 2-Oxoglutarate (R13036, EC 1.1.-.-). Catalysed by (R)-2-hydroxyglutarate dehydrogenase: HRD69_16335.
Hydroxypyruvate <=> D-Glycerate. D-Glycerate + NAD+ <=> Hydroxypyruvate + NADH + H+ (R01388, EC 1.1.1.81). Catalysed by glyoxylate/hydroxypyruvate/2-ketogluconate reductase: ghrB (HRD69_05725); glyoxylate/hydroxypyruvate reductase: ghrA (HRD69_16705).
D-Glycerate <=> 2-Phospho-D-glycerate. D-Glycerate + ATP <=> 2-Phospho-D-glycerate + ADP (R08572, EC 2.7.1.165). Catalysed by glycerate 2-kinase: HRD69_07565.
2-Phosphoglycolate <=> Glycolate. 2-Phosphoglycolate + H2O <=> Glycolate + Orthophosphate (R01334, EC 3.1.3.18). Catalysed by phosphoglycolate phosphatase: HRD69_06620.
Hydroxypyruvate <=> D-Glycerate. D-Glycerate + NADP+ <=> Hydroxypyruvate + NADPH + H+ (R01392, EC 1.1.1.79, 1.1.1.81). Catalysed by glyoxylate/hydroxypyruvate/2-ketogluconate reductase: ghrB; glyoxylate/hydroxypyruvate reductase: ghrA.
Uridine <=> alpha-D-Ribose 1-phosphate. Uridine + Orthophosphate <=> Uracil + alpha-D-Ribose 1-phosphate (R01876, EC 2.4.2.2, 2.4.2.3). Catalysed by uridine phosphorylase: udp (HRD69_03915); purine/pyrimidine-nucleoside phosphorylase: ppnP.
D-Xylulose <=> D-Xylulose 5-phosphate. ATP + D-Xylulose <=> ADP + D-Xylulose 5-phosphate (R01639, EC 2.7.1.17). Catalysed by xylulokinase: xylB (HRD69_05930).
5-Carboxy-2-pentenoyl-CoA <=> (3S)-3-Hydroxyadipyl-CoA. 5-Carboxy-2-pentenoyl-CoA + H2O <=> (3S)-3-Hydroxyadipyl-CoA (R06942, EC 4.2.1.17). Catalysed by 3-hydroxyacyl-CoA dehydrogenase / enoyl-CoA hydratase / 3-hydroxybutyryl-CoA epimerase: fadJ; 3-hydroxyacyl-CoA dehydrogenase / enoyl-CoA hydratase / 3-hydroxybutyryl-CoA epimerase / enoyl-CoA isomerase: fadB.
(3S)-3-Hydroxyadipyl-CoA <=> 3-Oxoadipyl-CoA. (3S)-3-Hydroxyadipyl-CoA + NAD+ <=> 3-Oxoadipyl-CoA + NADH + H+ (R06941, EC 1.1.1.35). Catalysed by 3-hydroxyacyl-CoA dehydrogenase / enoyl-CoA hydratase / 3-hydroxybutyryl-CoA epimerase: fadJ; 3-hydroxyacyl-CoA dehydrogenase / enoyl-CoA hydratase / 3-hydroxybutyryl-CoA epimerase / enoyl-CoA isomerase: fadB.
3-Oxoadipyl-CoA <=> Succinyl-CoA. Succinyl-CoA + Acetyl-CoA <=> CoA + 3-Oxoadipyl-CoA (R00829, EC 2.3.1.16). Catalysed by acetyl-CoA acyltransferase: fadA, fadI.
3,4-Dihydroxy-L-phenylalanine <=> 4,5-seco-Dopa. 3,4-Dihydroxy-L-phenylalanine + Oxygen <=> 4,5-seco-Dopa (R08836, EC 1.13.11.-). Catalysed by 4,5-DOPA dioxygenase extradiol: ygiD (HRD69_01910).
Coproporphyrin III <=> Fe-coproporphyrin III. Fe-coproporphyrin III + 2 H+ <=> Coproporphyrin III + Fe2+ (R11329, EC 4.99.1.9). Catalysed by protoporphyrin/coproporphyrin ferrochelatase: hemH.
L-Leucine <=> 4-Methyl-2-oxopentanoate. L-Leucine + 2-Oxoglutarate <=> 4-Methyl-2-oxopentanoate + L-Glutamate (R01090, EC 2.6.1.42). Catalysed by branched-chain amino acid aminotransferase: HRD69_04540.
Oxaloacetate <=> L-Aspartate. L-Aspartate + 2-Oxoglutarate <=> Oxaloacetate + L-Glutamate (R00355, EC 2.6.1.1). Catalysed by aspartate aminotransferase: HRD69_17890.
Pyruvate <=> L-Alanine. L-Alanine + 2-Oxoglutarate <=> Pyruvate + L-Glutamate (R00258, EC 2.6.1.2). Catalysed by alanine-synthesizing transaminase: HRD69_11835.
N-Acetyl-L-citrulline <=> L-Citrulline. N-Acetyl-L-citrulline + H2O <=> Acetate + L-Citrulline (R09107, EC 3.5.1.16). Catalysed by acetylornithine deacetylase: argE.
Anthraniloyl-CoA <=> 2-Methylquinolin-4-ol. Anthraniloyl-CoA + 2 Malonyl-CoA <=> 2-Methylquinolin-4-ol + 3 CO2 + 3 CoA (R12049, EC 2.3.1.-). Catalysed by acyl carrier protein: HRD69_07380, HRD69_09755, acpP (HRD69_17335).
Indoleglycerol phosphate <=> Indole. Indoleglycerol phosphate <=> Indole + D-Glyceraldehyde 3-phosphate (R02340, EC 4.2.1.20). Catalysed by tryptophan synthase alpha chain: trpA; tryptophan synthase beta chain: trpB.
Acetate <=> Acetyl-CoA. ATP + Acetate + CoA <=> AMP + Diphosphate + Acetyl-CoA (R00235, EC 6.2.1.1). Catalysed by acetyl-CoA synthetase: acs (HRD69_07090).
CO2 <=> Formate. CO2 + Hydrogen <=> Formate (R12754, EC 1.17.98.5). Catalysed by formate dehydrogenase (hydrogenase) / hydrogen-dependent carbon dioxide reductase: fdhF (HRD69_07595), fdhF (HRD69_12780).
5,10-Methylenetetrahydrofolate <=> 5-Methyltetrahydrofolate. 5-Methyltetrahydrofolate + NAD+ <=> 5,10-Methylenetetrahydrofolate + NADH + H+ (R07168, EC 1.5.1.54). Catalysed by methylenetetrahydrofolate reductase (NADH): metF (HRD69_04845).
Thiamin monophosphate <=> Thiamine. Thiamin monophosphate + H2O <=> Thiamine + Orthophosphate (R02135, EC 3.1.3.1, 3.1.3.100). Catalysed by alkaline phosphatase: phoA; ribosome biogenesis GTPase / thiamine phosphate phosphatase: rsgA (HRD69_07700).
3-Ureidopropionate <=> beta-Alanine. 3-Ureidopropionate + H2O <=> beta-Alanine + CO2 + Ammonia (R00905, EC 3.5.1.6). Catalysed by beta-ureidopropionase / N-carbamoyl-L-amino-acid hydrolase: HRD69_09850.
(R)-3-Ureidoisobutyrate <=> (R)-3-Amino-2-methylpropanoate. (R)-3-Ureidoisobutyrate + H2O <=> (R)-3-Amino-2-methylpropanoate + CO2 + Ammonia (R04666, EC 3.5.1.6). Catalysed by beta-ureidopropionase / N-carbamoyl-L-amino-acid hydrolase: HRD69_09850.
L-Threonine <=> 2-Oxobutanoate. L-Threonine <=> 2-Oxobutanoate + Ammonia (R00996, EC 4.3.1.19). Catalysed by threonine dehydratase: ilvA (HRD69_04530), HRD69_05635.
(Gal)1 (GlcNAc)2 (S)1 <=> (Gal)1 (GlcNAc)1 (S)1. G13074 + H2O <=> G01391 + N-Acetyl-D-glucosamine (R07809, EC 3.2.1.52). Catalysed by hexosaminidase: HRD69_11430.
(Gal)1 (GlcNAc)2 (S)2 <=> (Gal)1 (GlcNAc)1 (S)1. G13073 + H2O <=> G01391 + N-Acetyl-D-glucosamine 6-sulfate (R07810, EC 3.2.1.52). Catalysed by hexosaminidase: HRD69_11430.
7,8-Dihydroneopterin 3'-triphosphate <=> 6-Pyruvoyltetrahydropterin. 7,8-Dihydroneopterin 3'-triphosphate <=> 6-Pyruvoyltetrahydropterin + Triphosphate (R04286, EC 4.2.3.12). Catalysed by 6-pyruvoyltetrahydropterin/6-carboxytetrahydropterin synthase: queD.
N-Acetyl-D-mannosamine <=> N-Acetyl-D-mannosamine 6-phosphate. ATP + N-Acetyl-D-mannosamine <=> ADP + N-Acetyl-D-mannosamine 6-phosphate (R02705, EC 2.7.1.60). Catalysed by N-acylmannosamine kinase: HRD69_19270.
Ammonia <=> L-Glutamine. ATP + L-Glutamate + Ammonia <=> ADP + Orthophosphate + L-Glutamine (R00253, EC 6.3.1.2). Catalysed by glutamine synthetase: glnA (HRD69_05255).
(2R)-3-Sulfolactate <=> 3-Sulfopyruvate. (2R)-3-Sulfolactate + NAD+ <=> 3-Sulfopyruvate + NADH + H+ (R07136, EC 1.1.1.37). Catalysed by malate dehydrogenase: mdh.
3-Oxopropanoate <=> Acetyl-CoA. 3-Oxopropanoate + CoA + NAD+ <=> Acetyl-CoA + CO2 + NADH + H+ (R00705, EC 1.2.1.18, 1.2.1.27). Catalysed by malonate-semialdehyde dehydrogenase (acetylating) / methylmalonate-semialdehyde dehydrogenase: HRD69_06300.
3-Oxopropanoate <=> Acetyl-CoA. 3-Oxopropanoate + CoA + NADP+ <=> Acetyl-CoA + CO2 + NADPH + H+ (R00706, EC 1.2.1.18). Catalysed by malonate-semialdehyde dehydrogenase (acetylating) / methylmalonate-semialdehyde dehydrogenase: HRD69_06300.
O-Phospho-L-homoserine <=> L-Threonine. O-Phospho-L-homoserine + H2O <=> L-Threonine + Orthophosphate (R01466, EC 4.2.3.1). Catalysed by threonine synthase: thrC (HRD69_08755).
Reduced FMN <=> FMN. Reduced FMN + NAD+ <=> FMN + NADH + H+ (R05705, EC 1.5.1.41). Catalysed by NAD(P)H-flavin reductase: fre (HRD69_03840).
Ascorbate <=> L-Ascorbate 6-phosphate. Protein N(pi)-phospho-L-histidine + Ascorbate <=> Protein histidine + L-Ascorbate 6-phosphate (R07671, EC 2.7.1.194). Catalysed by ascorbate PTS system EIIA or EIIAB component: HRD69_11790; ascorbate PTS system EIIB component: HRD69_11785; ascorbate PTS system EIIC component: HRD69_11780.
L-Ribulose 5-phosphate <=> D-Xylulose 5-phosphate (R05850, EC 5.1.3.4). Catalysed by L-ribulose-5-phosphate 4-epimerase: araD (HRD69_15335).
1-Dephospho-KDO2-lipid A <=> 1-PEtN-KDO2-lipid A. Phosphatidylethanolamine + 1-Dephospho-KDO2-lipid A <=> Diacylglycerol + 1-PEtN-KDO2-lipid A (R12202, EC 2.7.8.43). Catalysed by lipid A ethanolaminephosphotransferase: eptA (HRD69_16200).
L-Serine <=> Pyruvate. L-Serine <=> Pyruvate + Ammonia (R00220, EC 4.3.1.17, 4.3.1.19). Catalysed by L-serine dehydratase: HRD69_14390, HRD69_18270; threonine dehydratase: ilvA, HRD69_05635.
8-Amino-7-(carboxyamino)nonanoate <=> Dethiobiotin. 8-Amino-7-(carboxyamino)nonanoate + ATP <=> Dethiobiotin + ADP + Orthophosphate (R12934, EC 6.3.3.3). Catalysed by dethiobiotin synthetase: bioD.
Decaprenol phosphate + UDP-N-acetyl-D-glucosamine <=> GlcNAc-pyrophosphoryldecaprenol. UDP-N-acetyl-D-glucosamine + Decaprenol phosphate <=> UMP + GlcNAc-pyrophosphoryldecaprenol (R12075, EC 2.7.8.35). Catalysed by UDP-GlcNAc:undecaprenyl-phosphate/decaprenyl-phosphate GlcNAc-1-phosphate transferase: wecA (HRD69_04340).
1D-myo-Inositol 3-phosphate <=> myo-Inositol. 1D-myo-Inositol 3-phosphate + H2O <=> myo-Inositol + Orthophosphate (R01187, EC 3.1.3.25). Catalysed by myo-inositol-1(or 4)-monophosphatase: suhB (HRD69_19995).
L-Arginine <=> Agmatine. L-Arginine <=> Agmatine + CO2 (R00566, EC 4.1.1.19). Catalysed by arginine decarboxylase: speA (HRD69_00920).
L-Arginine <=> Guanidinoacetate. L-Arginine + Glycine <=> L-Ornithine + Guanidinoacetate (R00565, EC 2.1.4.1). Catalysed by glycine amidinotransferase: HRD69_02430.
6-Phospho-D-gluconate <=> 2-Dehydro-3-deoxy-6-phospho-D-gluconate. 6-Phospho-D-gluconate <=> 2-Dehydro-3-deoxy-6-phospho-D-gluconate + H2O (R02036, EC 4.2.1.12). Catalysed by phosphogluconate dehydratase: HRD69_11960.
(S)-Malate <=> Pyruvate + CO2. (S)-Malate + NADP+ <=> Pyruvate + CO2 + NADPH + H+ (R00216, EC 1.1.1.40). Catalysed by malate dehydrogenase (oxaloacetate-decarboxylating)(NADP+): maeB (HRD69_19320).
sn-Glycerol 3-phosphate <=> 1-Acyl-sn-glycerol 3-phosphate. sn-Glycerol 3-phosphate + Acyl-CoA <=> 1-Acyl-sn-glycerol 3-phosphate + CoA (R00851, EC 2.3.1.15). Catalysed by glycerol-3-phosphate O-acyltransferase: plsB (HRD69_03490).
1-Acyl-sn-glycerol 3-phosphate <=> Phosphatidate. Phosphatidate + CoA <=> 1-Acyl-sn-glycerol 3-phosphate + Acyl-CoA (R02241, EC 2.3.1.51). Catalysed by 1-acyl-sn-glycerol-3-phosphate acyltransferase: HRD69_01845.
(S)-1-Pyrroline-5-carboxylate <=> L-Proline. L-Proline + NAD+ <=> (S)-1-Pyrroline-5-carboxylate + NADH + H+ (R01248, EC 1.5.1.2). Catalysed by pyrroline-5-carboxylate reductase: HRD69_00995.
Prephenate <=> L-Arogenate. Oxaloacetate + L-Arogenate <=> L-Aspartate + Prephenate (R01731, EC 2.6.1.57). Catalysed by aromatic-amino-acid transaminase: HRD69_03435.
alpha-D-Glucose 6-phosphate <=> D-Glucose 1-phosphate. D-Glucose 1-phosphate <=> alpha-D-Glucose 6-phosphate (R00959, EC 5.4.2.2). Catalysed by phosphoglucomutase: pgm.
L-Ornithine <=> D-Ornithine (R00672, EC 5.1.1.10). Catalysed by amino-acid racemase: HRD69_12170.
L-Arogenate <=> L-Phenylalanine. L-Arogenate <=> L-Phenylalanine + H2O + CO2 (R00691, EC 4.2.1.51, 4.2.1.91). Catalysed by cyclohexadienyl dehydratase: HRD69_09775; chorismate mutase / prephenate dehydratase: pheA.
N-Acetyl-D-glucosamine <=> N-Acetyl-D-glucosamine 6-phosphate. ATP + N-Acetyl-D-glucosamine <=> ADP + N-Acetyl-D-glucosamine 6-phosphate (R01201, EC 2.7.1.59). Catalysed by N-acetylglucosamine kinase: nagK (HRD69_17190).
L-Ornithine <=> Putrescine. L-Ornithine <=> Putrescine + CO2 (R00670, EC 4.1.1.17). Catalysed by ornithine decarboxylase: speF (HRD69_01065), speF (HRD69_08135).
Hexadecanoic acid <=> Palmitoyl-CoA. ATP + Hexadecanoic acid + CoA <=> AMP + Palmitoyl-CoA + Diphosphate (R01280, EC 6.2.1.3). Catalysed by long-chain-fatty-acid---CoA ligase: HRD69_09025, fadD (HRD69_16500).
Ubiquinone + NADH + H+ => Ubiquinol + NAD+. Ubiquinone + NADH + H+ + 4 H+ <=> Ubiquinol + NAD+ + 4 H+ (R11945, EC 7.1.1.2). Catalysed by NADH-quinone oxidoreductase subunit A: nuoA (HRD69_11845); NADH-quinone oxidoreductase subunit B: HRD69_11850; NADH-quinone oxidoreductase subunit E: nuoE (HRD69_11860); NADH-quinone oxidoreductase subunit F: nuoF (HRD69_11865); NADH-quinone oxidoreductase subunit G: nuoG (HRD69_11870); NADH-quinone oxidoreductase subunit H: nuoH (HRD69_11875); NADH-quinone oxidoreductase subunit I: nuoI (HRD69_11880); NADH-quinone oxidoreductase subunit J: nuoJ (HRD69_11885); NADH-quinone oxidoreductase subunit K: nuoK (HRD69_11890); NADH-quinone oxidoreductase subunit L: nuoL (HRD69_11895); NADH-quinone oxidoreductase subunit M: nuoM (HRD69_11900); NADH-quinone oxidoreductase subunit N: nuoN (HRD69_11905); NADH-quinone oxidoreductase subunit C/D: nuoC (HRD69_11855).
D-Ribose 5-phosphate <=> 5-Phospho-alpha-D-ribose 1-diphosphate. ATP + D-Ribose 5-phosphate <=> AMP + 5-Phospho-alpha-D-ribose 1-diphosphate (R01049, EC 2.7.6.1). Catalysed by ribose-phosphate pyrophosphokinase: prs (HRD69_16770).
2-Oxoadipate <=> Glutaryl-CoA. 2-Oxoadipate + CoA + NAD+ <=> Glutaryl-CoA + CO2 + NADH + H+ (R01933, EC 1.2.1.-). Catalysed by dihydrolipoyl dehydrogenase: HRD69_04670, lpdA; 2-oxoglutarate dehydrogenase E2 component (dihydrolipoamide succinyltransferase): odhB.
Malonyl-[acyl-carrier protein] + Hexadecanoyl-[acp] <=> 3-Oxostearoyl-[acp]. Hexadecanoyl-[acp] + Malonyl-[acyl-carrier protein] <=> 3-Oxostearoyl-[acp] + Acyl-carrier protein + CO2 (R07762, EC 2.3.1.179, 2.3.1.41). Catalysed by 3-oxoacyl-[acyl-carrier-protein] synthase I: fabB; 3-oxoacyl-[acyl-carrier-protein] synthase II: HRD69_09745, fabF.
3-Oxostearoyl-[acp] <=> (3R)-3-Hydroxyoctadecanoyl-[acyl-carrier protein]. 3-Oxostearoyl-[acp] + NADPH + H+ <=> (3R)-3-Hydroxyoctadecanoyl-[acyl-carrier protein] + NADP+ (R07763, EC 1.1.1.100). Catalysed by 3-oxoacyl-[acyl-carrier protein] reductase: HRD69_09760, HRD69_15820, fabG.
(3R)-3-Hydroxyoctadecanoyl-[acyl-carrier protein] <=> (2E)-Octadecenoyl-[acp]. (3R)-3-Hydroxyoctadecanoyl-[acyl-carrier protein] <=> (2E)-Octadecenoyl-[acp] + H2O (R07764, EC 2.3.1.-, 4.2.1.-). Catalysed by 3-hydroxyacyl-[acyl-carrier-protein] dehydratase: fabZ.
Octanoic acid <=> [Lipoyl-carrier protein E2]-N6-octanoyl-L-lysine. ATP + Octanoic acid + Lipoyl-carrier protein E2 <=> [Lipoyl-carrier protein E2]-N6-octanoyl-L-lysine + AMP + Diphosphate (R12429, EC 6.3.1.20). Catalysed by lipoate---protein ligase: HRD69_16380.
Retinol <=> Retinal. Retinol + NAD+ <=> Retinal + NADH + H+ (R02124, EC 1.1.1.1). Catalysed by S-(hydroxymethyl)glutathione dehydrogenase / alcohol dehydrogenase: HRD69_12730.
CoA <=> Acyl-carrier protein. CoA + Apo-[acyl-carrier protein] <=> Adenosine 3',5'-bisphosphate + Acyl-carrier protein (R01625, EC 2.7.8.7). Catalysed by holo-[acyl-carrier protein] synthase: HRD69_20140; enterobactin synthetase component D / holo-[acyl-carrier protein] synthase: HRD69_13460.
Acyl-carrier protein <=> Pantetheine 4'-phosphate. Acyl-carrier protein + H2O <=> Pantetheine 4'-phosphate + Apo-[acyl-carrier protein] (R01623, EC 3.1.4.14). Catalysed by acyl carrier protein phosphodiesterase: HRD69_10470.
Pantetheine 4'-phosphate <=> Dephospho-CoA. Dephospho-CoA + H2O <=> Pantetheine 4'-phosphate + AMP (R03036, EC 3.6.1.9). Catalysed by nucleoside triphosphate diphosphatase: mazG (HRD69_09490).
(S)-3-Hydroxybutanoyl-CoA <=> (R)-3-Hydroxybutanoyl-CoA (R03276, EC 5.1.2.3). Catalysed by 3-hydroxyacyl-CoA dehydrogenase / enoyl-CoA hydratase / 3-hydroxybutyryl-CoA epimerase: fadJ; 3-hydroxyacyl-CoA dehydrogenase / enoyl-CoA hydratase / 3-hydroxybutyryl-CoA epimerase / enoyl-CoA isomerase: fadB.
Crotonoyl-CoA <=> Butanoyl-CoA. Butanoyl-CoA + NAD+ <=> Crotonoyl-CoA + NADH + H+ (R01171, EC 1.3.1.44). Catalysed by enoyl-[acyl-carrier protein] reductase / trans-2-enoyl-CoA reductase (NAD+): HRD69_05575.
Propanoyl-CoA <=> Propanoyl phosphate. Propanoyl-CoA + Orthophosphate <=> Propanoyl phosphate + CoA (R00921, EC 2.3.1.222, 2.3.1.8). Catalysed by phosphate acetyltransferase: pta; phosphate propanoyltransferase: HRD69_13120.
Propanoyl-CoA <=> (S)-Methylmalonyl-CoA. (S)-Methylmalonyl-CoA <=> Propanoyl-CoA + CO2 (R00923, EC 4.1.1.-). Catalysed by methylmalonyl-CoA decarboxylase: scpB (HRD69_14730).
Propanoyl-CoA <=> 2-Methylacetoacetyl-CoA. Propanoyl-CoA + Acetyl-CoA <=> CoA + 2-Methylacetoacetyl-CoA (R00927, EC 2.3.1.16). Catalysed by acetyl-CoA acyltransferase: fadA, fadI.
Propanoyl-CoA <=> Succinyl-CoA. Propanoyl-CoA + Succinate <=> Succinyl-CoA + Propanoate (R11773, EC 2.8.3.27). Catalysed by propionyl-CoA:succinyl-CoA transferase: HRD69_14725.
2,5-Dichloro-4-oxohex-2-enedioate <=> 2,5-Dichloro-carboxymethylenebut-2-en-4-olide. 2,5-Dichloro-carboxymethylenebut-2-en-4-olide + H2O <=> 2,5-Dichloro-4-oxohex-2-enedioate (R06835, EC 3.1.1.45). Catalysed by carboxymethylenebutenolidase: HRD69_03920.
Fumarate <=> L-Aspartate. L-Aspartate <=> Fumarate + Ammonia (R00490, EC 4.3.1.1). Catalysed by aspartate ammonia-lyase: aspA (HRD69_07615).
L-Glutamate <=> L-Glutamine. L-Glutamine + H2O <=> L-Glutamate + Ammonia (R00256, EC 3.5.1.2, 6.3.5.5). Catalysed by glutaminase: glsB (HRD69_01035), glsA (HRD69_15800), glsA (HRD69_17075); carbamoyl-phosphate synthase large subunit: carB; carbamoyl-phosphate synthase small subunit: carA.
2-Oxoglutaramate <=> 2-Oxoglutarate. 2-Oxoglutaramate + H2O <=> 2-Oxoglutarate + Ammonia (R00269, EC 3.5.1.3). Catalysed by omega-amidase: HRD69_10210.
L-Glutamate <=> D-Glutamate (R00260, EC 5.1.1.3). Catalysed by glutamate racemase: murI (HRD69_04630).
2-Oxoglutarate <=> L-Glutamate. 2 L-Glutamate + NADP+ <=> L-Glutamine + 2-Oxoglutarate + NADPH + H+ (R00114, EC 1.4.1.13). Catalysed by glutamate synthase (NADPH) large chain: gltB; glutamate synthase (NADPH) small chain: HRD69_02840.
L-Glutamate <=> (S)-1-Pyrroline-5-carboxylate. (S)-1-Pyrroline-5-carboxylate + NAD+ + 2 H2O <=> L-Glutamate + NADH + H+ (R00707, EC 1.2.1.88). Catalysed by RHH-type transcriptional regulator, proline utilization regulon repressor / proline dehydrogenase / delta 1-pyrroline-5-carboxylate dehydrogenase: putA.
2-Hydroxy-3-oxopropanoate <=> 2-Dehydro-3-deoxy-D-glucarate. 2-Hydroxy-3-oxopropanoate + Pyruvate <=> 2-Dehydro-3-deoxy-D-glucarate (R03277, EC 4.1.2.20). Catalysed by 2-dehydro-3-deoxyglucarate aldolase: garL (HRD69_07555).
Glyoxylate <=> Glycolate. Glycolate + NADP+ <=> Glyoxylate + NADPH + H+ (R00465, EC 1.1.1.79). Catalysed by glyoxylate/hydroxypyruvate/2-ketogluconate reductase: ghrB; glyoxylate/hydroxypyruvate reductase: ghrA.
(4R)-4-Hydroxy-2-oxoglutarate <=> L-erythro-4-Hydroxyglutamate. L-erythro-4-Hydroxyglutamate + 2-Oxoglutarate <=> (4R)-4-Hydroxy-2-oxoglutarate + L-Glutamate (R05052, EC 2.6.1.1). Catalysed by aspartate aminotransferase: HRD69_17890.
L-erythro-4-Hydroxyglutamate <=> L-1-Pyrroline-3-hydroxy-5-carboxylate. L-1-Pyrroline-3-hydroxy-5-carboxylate + NAD+ + 2 H2O <=> L-erythro-4-Hydroxyglutamate + NADH + H+ (R04444, EC 1.2.1.88). Catalysed by RHH-type transcriptional regulator, proline utilization regulon repressor / proline dehydrogenase / delta 1-pyrroline-5-carboxylate dehydrogenase: putA.
L-erythro-4-Hydroxyglutamate <=> L-1-Pyrroline-3-hydroxy-5-carboxylate. L-1-Pyrroline-3-hydroxy-5-carboxylate + NADP+ + 2 H2O <=> L-erythro-4-Hydroxyglutamate + NADPH + H+ (R04445, EC 1.2.1.88). Catalysed by RHH-type transcriptional regulator, proline utilization regulon repressor / proline dehydrogenase / delta 1-pyrroline-5-carboxylate dehydrogenase: putA.
L-erythro-4-Hydroxyglutamate <=> L-4-Hydroxyglutamate semialdehyde. L-erythro-4-Hydroxyglutamate + NADH + H+ <=> L-4-Hydroxyglutamate semialdehyde + NAD+ + H2O (R05051, EC 1.2.1.88). Catalysed by RHH-type transcriptional regulator, proline utilization regulon repressor / proline dehydrogenase / delta 1-pyrroline-5-carboxylate dehydrogenase: putA.
Pyridoxine <=> Pyridoxine phosphate. ATP + Pyridoxine <=> ADP + Pyridoxine phosphate (R01909, EC 2.7.1.35). Catalysed by pyridoxine kinase: pdxY (HRD69_16140).
Pyridoxine <=> Pyridoxine phosphate. Pyridoxine + Orthophosphate <=> Pyridoxine phosphate + H2O (R01911, EC 3.1.3.74). Catalysed by sugar-phosphatase / pyridoxal phosphatase: yigL (HRD69_04135).
Glycine <=> L-2-Amino-3-oxobutanoic acid. Acetyl-CoA + Glycine <=> CoA + L-2-Amino-3-oxobutanoic acid (R00371, EC 2.3.1.29). Catalysed by glycine C-acetyltransferase: kbl (HRD69_04950).
Glycine <=> L-Threonine. L-Threonine <=> Glycine + Acetaldehyde (R00751, EC 4.1.2.48). Catalysed by threonine aldolase: ltaE (HRD69_18145).
L-Threonine <=> L-2-Amino-3-oxobutanoic acid. L-Threonine + NAD+ <=> L-2-Amino-3-oxobutanoic acid + NADH + H+ (R01465, EC 1.1.1.103). Catalysed by threonine 3-dehydrogenase: tdh (HRD69_04945).
Ammonia <=> Hydroxylamine. Ammonia + NAD+ + H2O <=> Hydroxylamine + NADH + H+ (R00143, EC 1.7.99.1). Catalysed by hydroxylamine reductase: hcp (HRD69_18125).
Acetate <=> Acetyl adenylate. ATP + Acetate <=> Diphosphate + Acetyl adenylate (R00316, EC 6.2.1.1). Catalysed by acetyl-CoA synthetase: acs.
Acetyl adenylate <=> Acetyl-CoA. Acetyl adenylate + CoA <=> AMP + Acetyl-CoA (R00236, EC 6.2.1.1). Catalysed by acetyl-CoA synthetase: acs.
Methylphosphonate <=> alpha-D-Ribose 1-methylphosphonate 5-triphosphate. ATP + Methylphosphonate <=> alpha-D-Ribose 1-methylphosphonate 5-triphosphate + Adenine (R10185, EC 2.7.8.37). Catalysed by alpha-D-ribose 1-methylphosphonate 5-triphosphate synthase subunit PhnL: phnL (HRD69_08170); alpha-D-ribose 1-methylphosphonate 5-triphosphate synthase subunit PhnI: HRD69_08185; alpha-D-ribose 1-methylphosphonate 5-triphosphate synthase subunit PhnH: phnH (HRD69_08190); alpha-D-ribose 1-methylphosphonate 5-triphosphate synthase subunit PhnG: phnG (HRD69_08195).
alpha-D-Ribose 1-methylphosphonate 5-triphosphate <=> alpha-D-Ribose 1-methylphosphonate 5-phosphate. alpha-D-Ribose 1-methylphosphonate 5-triphosphate + H2O <=> alpha-D-Ribose 1-methylphosphonate 5-phosphate + Diphosphate (R10186, EC 3.6.1.63). Catalysed by alpha-D-ribose 1-methylphosphonate 5-triphosphate diphosphatase: phnM (HRD69_08165).
alpha-D-Ribose 1-methylphosphonate 5-phosphate <=> alpha-D-Ribose 1,2-cyclic phosphate 5-phosphate. alpha-D-Ribose 1-methylphosphonate 5-phosphate + S-Adenosyl-L-methionine + Reduced acceptor <=> alpha-D-Ribose 1,2-cyclic phosphate 5-phosphate + Methane + L-Methionine + 5'-Deoxyadenosine + Acceptor (R10204, EC 4.7.1.1). Catalysed by alpha-D-ribose 1-methylphosphonate 5-phosphate C-P lyase: HRD69_08180.
alpha-D-Ribose 1,2-cyclic phosphate 5-phosphate <=> D-Ribose 1,5-bisphosphate. alpha-D-Ribose 1,2-cyclic phosphate 5-phosphate + H2O <=> D-Ribose 1,5-bisphosphate (R10205, EC 3.1.4.55). Catalysed by phosphoribosyl 1,2-cyclic phosphate phosphodiesterase: phnP (HRD69_08155).
D-Ribose 1,5-bisphosphate <=> 5-Phospho-alpha-D-ribose 1-diphosphate. D-Ribose 1,5-bisphosphate + ATP <=> 5-Phospho-alpha-D-ribose 1-diphosphate + ADP (R06836, EC 2.7.4.23). Catalysed by ribose 1,5-bisphosphokinase: phnN (HRD69_08160).
Acetyl phosphate <=> Acetate. Acetyl phosphate + H2O <=> Acetate + Orthophosphate (R00317, EC 3.6.1.7). Catalysed by acylphosphatase: yccX (HRD69_17740).
Pyruvate <=> Acetyl-CoA. Acetyl-CoA + Formate <=> CoA + Pyruvate (R00212, EC 2.3.1.54). Catalysed by formate C-acetyltransferase: pflB (HRD69_18020).
Pyruvate <=> (R)-Lactate. (R)-Lactate + NAD+ <=> Pyruvate + NADH + H+ (R00704, EC 1.1.1.28). Catalysed by D-lactate dehydrogenase (quinone): dld (HRD69_12450); D-lactate dehydrogenase: HRD69_15970.
Pyruvate <=> L-Cysteine. L-Cysteine + H2O <=> Hydrogen sulfide + Pyruvate + Ammonia (R00782, EC 4.4.1.1, 4.4.1.13, 4.4.1.28). Catalysed by cystathionine gamma-lyase: HRD69_18285; cysteine-S-conjugate beta-lyase: metC; cysteine-S-conjugate beta-lyase: HRD69_15560; L-cysteine desulfidase: HRD69_10675.
L-Cystine <=> Thiocysteine. L-Cystine + H2O <=> Pyruvate + Ammonia + Thiocysteine (R02408, EC 4.4.1.1, 4.4.1.13). Catalysed by cystathionine gamma-lyase: HRD69_18285; cysteine-S-conjugate beta-lyase: metC; cysteine-S-conjugate beta-lyase: HRD69_15560.
L-Cysteate <=> 3-Sulfopyruvate. L-Cysteate + 2-Oxoglutarate <=> 3-Sulfopyruvate + L-Glutamate (R02433, EC 2.6.1.1). Catalysed by aspartate aminotransferase: HRD69_17890.
D-Alanine <=> D-Alanyl-D-alanine. ATP + 2 D-Alanine <=> ADP + Orthophosphate + D-Alanyl-D-alanine (R01150, EC 6.3.2.4). Catalysed by D-alanine-D-alanine ligase: HRD69_09105.
Pyruvate <=> Mercaptopyruvate. Mercaptopyruvate + Thioredoxin <=> Hydrogen sulfide + Pyruvate + Thioredoxin disulfide (R03105, EC 2.8.1.2). Catalysed by thiosulfate/3-mercaptopyruvate sulfurtransferase: sseA (HRD69_12525).
L-Cysteine <=> D-Cysteine (R00903, EC 5.1.1.10). Catalysed by amino-acid racemase: HRD69_12170.
D-Cysteine <=> Pyruvate. D-Cysteine + H2O <=> Hydrogen sulfide + Ammonia + Pyruvate (R01874, EC 4.4.1.15). Catalysed by D-cysteine desulfhydrase: HRD69_13830.
Pyruvate <=> Acetate. Pyruvate + Ubiquinone + H2O <=> Acetate + Ubiquinol + CO2 (R03145, EC 1.2.5.1). Catalysed by pyruvate dehydrogenase (quinone): poxB (HRD69_18135).
